A KEGG organism pathway
Organism: Aeromicrobium senzhongii (Prokaryotes > Bacteria > Actinomycetota > Aeromicrobium) (part 5 of 6)
Derived from the reference map by orthology, which does not show that the pathway is active here.

## Further reactions
* alpha-D-Ribose 1,2-cyclic phosphate 5-phosphate <=> D-Ribose 1,5-bisphosphate. alpha-D-Ribose 1,2-cyclic phosphate 5-phosphate + H2O <=> D-Ribose 1,5-bisphosphate (R10205, EC 3.1.4.55). Catalysed by phosphoribosyl 1,2-cyclic phosphate phosphodiesterase: H9L21_12120.
* Acetyl phosphate <=> Acetate. Acetyl phosphate + H2O <=> Acetate + Orthophosphate (R00317, EC 3.6.1.7). Catalysed by acylphosphatase: H9L21_04255.
* Pyruvate <=> Acetyl-CoA. Pyruvate + CoA + NAD+ <=> Acetyl-CoA + CO2 + NADH + H+ (R00209, EC 1.2.1.104). Catalysed by pyruvate dehydrogenase E1 component: aceE (H9L21_05400); dihydrolipoyl dehydrogenase: lpdA; pyruvate dehydrogenase E2 component (dihydrolipoyllysine-residue acetyltransferase): sucB (H9L21_05730).
* Pyruvate <=> (S)-Lactate. (S)-Lactate + NAD+ <=> Pyruvate + NADH + H+ (R00703, EC 1.1.1.27). Catalysed by L-lactate dehydrogenase: H9L21_07575.
* Pyruvate <=> L-Cysteine. L-Cysteine + H2O <=> Hydrogen sulfide + Pyruvate + Ammonia (R00782, EC 4.4.1.13). Catalysed by cysteine-S-conjugate beta-lyase: H9L21_14940.
* L-Cystine <=> Thiocysteine. L-Cystine + H2O <=> Pyruvate + Ammonia + Thiocysteine (R02408, EC 4.4.1.13). Catalysed by cysteine-S-conjugate beta-lyase: H9L21_14940.
* D-Alanine <=> D-Alanyl-D-alanine. ATP + 2 D-Alanine <=> ADP + Orthophosphate + D-Alanyl-D-alanine (R01150, EC 6.3.2.4). Catalysed by D-alanine-D-alanine ligase: H9L21_05240.
* Pyruvate <=> Mercaptopyruvate. Mercaptopyruvate + Thioredoxin <=> Hydrogen sulfide + Pyruvate + Thioredoxin disulfide (R03105, EC 2.8.1.2). Catalysed by thiosulfate/3-mercaptopyruvate sulfurtransferase: H9L21_01390, H9L21_04100.
* Pyruvate <=> Acetate. Pyruvate + Ubiquinone + H2O <=> Acetate + Ubiquinol + CO2 (R03145, EC 1.2.5.1). Catalysed by pyruvate dehydrogenase (quinone): H9L21_11340, poxB (H9L21_11470).
* L-Cysteine + [Enzyme]-cysteine <=> [Enzyme]-S-sulfanylcysteine. [Enzyme]-cysteine + L-Cysteine <=> [Enzyme]-S-sulfanylcysteine + L-Alanine (R07460, EC 2.8.1.7). Catalysed by cysteine desulfurase: H9L21_10090, H9L21_10220.
* 3-Sulfino-L-alanine <=> Hypotaurine. 3-Sulfino-L-alanine <=> Hypotaurine + CO2 (R02466, EC 4.1.1.15). Catalysed by glutamate decarboxylase: H9L21_07685.
* Taurine <=> L-Cysteate. L-Cysteate <=> Taurine + CO2 (R01682, EC 4.1.1.15). Catalysed by glutamate decarboxylase: H9L21_07685.
* Phosphoenolpyruvate <=> Pyruvate. Nucleoside triphosphate + Pyruvate <=> NDP + Phosphoenolpyruvate (R02320, EC 2.7.1.40). Catalysed by pyruvate kinase: pyk.
* Phosphoenolpyruvate <=> Enolpyruvoyl-2-diphospho-5'-guanosine. Phosphoenolpyruvate + GTP <=> Enolpyruvoyl-2-diphospho-5'-guanosine + Diphosphate (R12646, EC 2.7.7.105). Catalysed by 2-phospho-L-lactate/phosphoenolpyruvate guanylyltransferase: cofC.
* Enolpyruvoyl-2-diphospho-5'-guanosine <=> Dehydro coenzyme F420-0. Enolpyruvoyl-2-diphospho-5'-guanosine + 7,8-Didemethyl-8-hydroxy-5-deazariboflavin <=> GMP + Dehydro coenzyme F420-0 (R12648, EC 2.7.8.28). Catalysed by LPPG:FO 2-phospho-L-lactate transferase: cofD.
* Dehydro coenzyme F420-0 <=> Coenzyme F420-0. Coenzyme F420-0 + FMN <=> Dehydro coenzyme F420-0 + Reduced FMN (R12720, EC 1.3.8.17). Catalysed by dehydro coenzyme F420 reductase / coenzyme F420-0:L-glutamate ligase / coenzyme F420-1:gamma-L-glutamate ligase: cofE.
* Oxaloacetate <=> L-Aspartate. L-Aspartate + H2O + Oxygen <=> Oxaloacetate + Ammonia + Hydrogen peroxide (R00357, EC 1.4.3.16). Catalysed by L-aspartate oxidase: nadB.
* 2-Oxoglutarate <=> Succinyl-CoA. 2-Oxoglutarate + CoA + NAD+ <=> Succinyl-CoA + CO2 + NADH + H+ (R08549, EC 1.2.1.105). Catalysed by dihydrolipoyl dehydrogenase: lpdA; multifunctional 2-oxoglutarate metabolism enzyme: H9L21_10605.
* D-Glutamate <=> D-Glutamine. D-Glutamine + H2O <=> D-Glutamate + Ammonia (R01579, EC 3.5.1.2). Catalysed by glutaminase: glsA, H9L21_11380.
* 2-Methylpropanoyl-CoA <=> 2-Methylprop-2-enoyl-CoA. 2-Methylpropanoyl-CoA + Acceptor <=> 2-Methylprop-2-enoyl-CoA + Reduced acceptor (R02661, EC 1.3.8.5, 1.3.8.7). Catalysed by acyl-CoA dehydrogenase: H9L21_02560, H9L21_02645, H9L21_08430, H9L21_11725, H9L21_14010, H9L21_14385, H9L21_14505, H9L21_14745; short-chain 2-methylacyl-CoA dehydrogenase: H9L21_12565.
* 2-Methylprop-2-enoyl-CoA <=> (S)-3-Hydroxyisobutyryl-CoA. 2-Methylprop-2-enoyl-CoA + H2O <=> (S)-3-Hydroxyisobutyryl-CoA (R04224, EC 4.2.1.17). Catalysed by enoyl-CoA hydratase: H9L21_10300, H9L21_14180; 3-hydroxyacyl-CoA dehydrogenase / enoyl-CoA hydratase / 3-hydroxybutyryl-CoA epimerase: H9L21_14665.
* (S)-Methylmalonate semialdehyde <=> Methylmalonate. (S)-Methylmalonate semialdehyde + NAD+ + H2O <=> Methylmalonate + NADH + H+ (R03869, EC 1.2.1.3). Catalysed by aldehyde dehydrogenase (NAD+): H9L21_12655.
* 2-Methylpropanoyl-CoA <=> [Dihydrolipoyllysine-residue (2-methylpropanoyl)transferase] S-(2-methylpropanoyl)dihydrolipoyllysine. 2-Methylpropanoyl-CoA + Enzyme N6-(dihydrolipoyl)lysine <=> CoA + [Dihydrolipoyllysine-residue (2-methylpropanoyl)transferase] S-(2-methylpropanoyl)dihydrolipoyllysine (R02662, EC 2.3.1.168). Catalysed by 2-oxoisovalerate dehydrogenase E2 component (dihydrolipoyl transacylase): H9L21_14235.
* Phenylpyruvate <=> 2-Hydroxyphenylacetate. Phenylpyruvate + Oxygen <=> 2-Hydroxyphenylacetate + CO2 (R01372, EC 1.13.11.27). Catalysed by 4-hydroxyphenylpyruvate dioxygenase: hppD.
* 2-Phenylacetamide <=> Phenylacetic acid. 2-Phenylacetamide + H2O <=> Phenylacetic acid + Ammonia (R02540, EC 3.5.1.4). Catalysed by amidase: H9L21_04715, H9L21_05260, H9L21_13990.
* L-Phenylalanine <=> 2-Phenylacetamide. L-Phenylalanine + Oxygen <=> 2-Phenylacetamide + CO2 (R00698, EC 1.11.1.21). Catalysed by catalase-peroxidase: katG (H9L21_04115).
* L-Phenylalanine <=> L-Tyrosine. Tetrahydrobiopterin + L-Phenylalanine + Oxygen <=> Dihydrobiopterin + L-Tyrosine + H2O (R01795, EC 1.14.16.1). Catalysed by phenylalanine-4-hydroxylase: H9L21_09405.
* Mandelonitrile <=> Prunasin. Prunasin + H2O <=> Mandelonitrile + D-Glucose (R02558, EC 3.2.1.21). Catalysed by beta-glucosidase: H9L21_09370, H9L21_11920.
* Prunasin <=> Amygdalin. Prunasin + D-Glucose <=> Amygdalin + H2O (R02985, EC 3.2.1.21). Catalysed by beta-glucosidase: H9L21_09370, H9L21_11920.
* Quercetin <=> Isoquercitrin. Isoquercitrin + H2O <=> Quercetin + beta-D-Glucose (R13065, EC 3.2.1.21). Catalysed by beta-glucosidase: H9L21_09370, H9L21_11920.
* 4-Coumaryl alcohol <=> p-Hydroxyphenyl lignin (R04007, EC 1.11.1.21). Catalysed by catalase-peroxidase: katG.
* Coniferyl alcohol <=> Guaiacyl lignin (R02596, EC 1.11.1.21). Catalysed by catalase-peroxidase: katG.
* Sinapyl alcohol <=> Syringyl lignin (R03919, EC 1.11.1.21). Catalysed by catalase-peroxidase: katG.
* Itaconate <=> Itaconyl-CoA. ATP + Itaconate + CoA <=> ADP + Orthophosphate + Itaconyl-CoA (R02404, EC 6.2.1.5). Catalysed by succinyl-CoA synthetase alpha subunit: sucD; succinyl-CoA synthetase beta subunit: sucC.
* D-Ribulose 5-phosphate <=> D-Ribitol 5-phosphate. D-Ribitol 5-phosphate + NADP+ <=> D-Ribulose 5-phosphate + NADPH + H+ (R01525, EC 1.1.1.405). Catalysed by ribitol-5-phosphate 2-dehydrogenase (NADP+) / D-ribitol-5-phosphate cytidylyltransferase: H9L21_04570.
* D-Ribulose 5-phosphate <=> D-Ribulose. ATP + D-Ribulose <=> ADP + D-Ribulose 5-phosphate (R01526, EC 2.7.1.47). Catalysed by D-ribulokinase: H9L21_00065.
* GTP <=> Guanosine 3'-diphosphate 5'-triphosphate. ATP + GTP <=> AMP + Guanosine 3'-diphosphate 5'-triphosphate (R00429, EC 2.7.6.5). Catalysed by GTP diphosphokinase / guanosine-3',5'-bis(diphosphate) 3'-diphosphatase: H9L21_06765; GTP pyrophosphokinase: H9L21_05565.
* Guanosine 3'-diphosphate 5'-triphosphate <=> Guanosine 3',5'-bis(diphosphate). Guanosine 3'-diphosphate 5'-triphosphate + H2O <=> Guanosine 3',5'-bis(diphosphate) + Orthophosphate (R03409, EC 3.6.1.11, 3.6.1.40). Catalysed by exopolyphosphatase / guanosine-5'-triphosphate,3'-diphosphate pyrophosphatase: H9L21_01825, H9L21_03385.
* Guanosine 3',5'-bis(diphosphate) <=> GDP. Guanosine 3',5'-bis(diphosphate) + H2O <=> GDP + Diphosphate (R00336, EC 3.1.7.2). Catalysed by GTP diphosphokinase / guanosine-3',5'-bis(diphosphate) 3'-diphosphatase: H9L21_06765.
* GDP <=> GTP. GTP + Pyruvate <=> GDP + Phosphoenolpyruvate (R00430, EC 2.7.1.40). Catalysed by pyruvate kinase: pyk.
* GTP <=> 3',5'-Cyclic GMP. GTP <=> 3',5'-Cyclic GMP + Diphosphate (R00434, EC 4.6.1.1). Catalysed by adenylate cyclase: H9L21_12510.
* Guanine <=> GMP. GMP + Diphosphate <=> Guanine + 5-Phospho-alpha-D-ribose 1-diphosphate (R01229, EC 2.4.2.8). Catalysed by hypoxanthine phosphoribosyltransferase: hpt (H9L21_13535).
* Xanthine <=> Xanthosine 5'-phosphate. Xanthosine 5'-phosphate + Diphosphate <=> Xanthine + 5-Phospho-alpha-D-ribose 1-diphosphate (R02142, EC 2.4.2.8). Catalysed by hypoxanthine phosphoribosyltransferase: hpt.
* Xanthosine 5'-phosphate <=> Xanthosine. Xanthosine 5'-phosphate + H2O <=> Xanthosine + Orthophosphate (R02719, EC 3.1.3.5). Catalysed by 5'-nucleotidase: H9L21_13800.
* Xanthosine <=> Xanthine. Xanthosine + Orthophosphate <=> Xanthine + alpha-D-Ribose 1-phosphate (R02297, EC 2.4.2.1). Catalysed by purine-nucleoside phosphorylase: H9L21_12630.
* dGTP <=> dGMP. dGTP + H2O <=> dGMP + Diphosphate (R01855, EC 3.6.1.-). Catalysed by XTP/dITP diphosphohydrolase: rdgB (H9L21_11895).
* dGTP <=> Deoxyguanosine. dGTP + H2O <=> Deoxyguanosine + Triphosphate (R01856, EC 3.1.5.1). Catalysed by dGTPase: H9L21_05315.
* Deoxyguanosine <=> dGMP. dGMP + H2O <=> Deoxyguanosine + Orthophosphate (R01968, EC 3.1.3.5). Catalysed by 5'-nucleotidase: H9L21_13800.
* Deoxyguanosine <=> Guanine. Deoxyguanosine + Orthophosphate <=> Guanine + 2-Deoxy-D-ribose 1-phosphate (R01969, EC 2.4.2.1). Catalysed by purine-nucleoside phosphorylase: H9L21_12630.
* Dihydrofolate <=> Folate. Dihydrofolate + NAD+ <=> Folate + NADH + H+ (R02235, EC 1.5.1.3). Catalysed by dihydrofolate reductase: H9L21_09310.
* Folate <=> Tetrahydrofolate. Tetrahydrofolate + 2 NAD+ <=> Folate + 2 NADH + 2 H+ (R00937, EC 1.5.1.3). Catalysed by dihydrofolate reductase: H9L21_09310.
* Tetrahydrofolate <=> 10-Formyltetrahydrofolate. 10-Formyltetrahydrofolate + H2O <=> Formate + Tetrahydrofolate (R00944, EC 3.5.1.10). Catalysed by formyltetrahydrofolate deformylase: purU (H9L21_13260).
* Folinic acid <=> 5,10-Methenyltetrahydrofolate. ATP + Folinic acid + H+ <=> ADP + Orthophosphate + 5,10-Methenyltetrahydrofolate (R02301, EC 6.3.3.2). Catalysed by 5-formyltetrahydrofolate cyclo-ligase: H9L21_03105.
* Tetrahydrofolate <=> 10-Formyltetrahydrofolate. L-Methionyl-tRNA + 10-Formyltetrahydrofolate <=> Tetrahydrofolate + N-Formylmethionyl-tRNA (R03940, EC 2.1.2.9). Catalysed by methionyl-tRNA formyltransferase: H9L21_07115.
* Tetrahydrofolate <=> 5,10-Methenyltetrahydrofolate. 5'-Phosphoribosylglycinamide + 5,10-Methenyltetrahydrofolate + H2O <=> 5'-Phosphoribosyl-N-formylglycinamide + Tetrahydrofolate (R04326, EC 2.1.2.2). Catalysed by phosphoribosylglycinamide formyltransferase 1: H9L21_12910.
* Folate <=> Tetrahydrofolate. Tetrahydrofolate + 2 NADP+ <=> Folate + 2 NADPH + 2 H+ (R00940, EC 1.5.1.3). Catalysed by dihydrofolate reductase: H9L21_09310.
* Dihydrofolate <=> Folate. Dihydrofolate + NADP+ <=> Folate + NADPH + H+ (R02236, EC 1.5.1.3). Catalysed by dihydrofolate reductase: H9L21_09310.
* L-Methionine <=> Methanethiol. O-Acetyl-L-homoserine + Methanethiol <=> L-Methionine + Acetate (R00651, EC 2.5.1.49). Catalysed by O-acetylhomoserine (thiol)-lyase: H9L21_14445.
* Thiosulfate <=> Sulfite. Thiosulfate + Cyanide ion <=> Sulfite + Thiocyanate (R01931, EC 2.8.1.1). Catalysed by thiosulfate/3-mercaptopyruvate sulfurtransferase: H9L21_01390, H9L21_04100.
* Adenylyl sulfate <=> P1,P4-Bis(5'-adenosyl)tetraphosphate. Adenylyl sulfate + ATP <=> Sulfate + P1,P4-Bis(5'-adenosyl)tetraphosphate (R01618, EC 2.7.7.53). Catalysed by ATP adenylyltransferase: H9L21_06685.
* AMP <=> Adenosine. ATP + Adenosine <=> ADP + AMP (R00185, EC 2.7.1.20). Catalysed by adenosine kinase: H9L21_05820.
* Adenosine <=> Adenine. Adenosine + Orthophosphate <=> Adenine + alpha-D-Ribose 1-phosphate (R01561, EC 2.4.2.1). Catalysed by purine-nucleoside phosphorylase: H9L21_12630; purine-nucleoside/S-methyl-5'-thioadenosine phosphorylase / adenosine deaminase: H9L21_06035.
* AMP <=> Adenine. AMP + Diphosphate <=> Adenine + 5-Phospho-alpha-D-ribose 1-diphosphate (R00190, EC 2.4.2.7). Catalysed by adenine phosphoribosyltransferase: H9L21_06760.
* P1,P4-Bis(5'-adenosyl)tetraphosphate <=> ADP. ADP + ATP <=> Orthophosphate + P1,P4-Bis(5'-adenosyl)tetraphosphate (R00126, EC 2.7.7.53). Catalysed by ATP adenylyltransferase: H9L21_06685.
* ATP <=> 3',5'-Cyclic AMP. ATP <=> 3',5'-Cyclic AMP + Diphosphate (R00089, EC 4.6.1.1). Catalysed by adenylate cyclase: H9L21_12510.
* dATP <=> dADP. dATP + Pyruvate <=> dADP + Phosphoenolpyruvate (R01138, EC 2.7.1.40). Catalysed by pyruvate kinase: pyk.
* dADP <=> dAMP. ATP + dAMP <=> ADP + dADP (R01547, EC 2.7.4.3). Catalysed by adenylate kinase: H9L21_02450.
* dAMP <=> Deoxyadenosine. dAMP + H2O <=> Deoxyadenosine + Orthophosphate (R02088, EC 3.1.3.5). Catalysed by 5'-nucleotidase: H9L21_13800.
* Deoxyadenosine <=> Deoxyinosine. Deoxyadenosine + H2O <=> Deoxyinosine + Ammonia (R02556, EC 3.5.4.4). Catalysed by adenosine deaminase: H9L21_02225, H9L21_12670.
* Deoxyadenosine <=> Adenine. Deoxyadenosine + Orthophosphate <=> Adenine + 2-Deoxy-D-ribose 1-phosphate (R02557, EC 2.4.2.1). Catalysed by purine-nucleoside phosphorylase: H9L21_12630.
* Methanesulfonic acid <=> Sulfite. Methanesulfonic acid + Reduced FMN + Oxygen <=> FMN + Sulfite + H2O + Formaldehyde (R10206, EC 1.14.14.34, 1.14.14.5). Catalysed by FMN reductase: H9L21_00715, H9L21_05175.
* Cob(I)yrinate a,c diamide <=> Adenosyl cobyrinate a,c diamide. Cob(I)yrinate a,c diamide + ATP <=> Adenosyl cobyrinate a,c diamide + Triphosphate (R05220, EC 2.5.1.17). Catalysed by cob(I)alamin adenosyltransferase: H9L21_10405.
* 1-(5'-Phosphoribosyl)-5-amino-4-imidazolecarboxamide <=> 5-Amino-4-imidazolecarboxyamide. 1-(5'-Phosphoribosyl)-5-amino-4-imidazolecarboxamide + Diphosphate <=> 5-Amino-4-imidazolecarboxyamide + 5-Phospho-alpha-D-ribose 1-diphosphate (R04378, EC 2.4.2.7). Catalysed by adenine phosphoribosyltransferase: H9L21_06760.
* Hypoxanthine <=> Adenine. Adenine + H2O <=> Hypoxanthine + Ammonia (R01244, EC 3.5.4.2). Catalysed by adenine deaminase: H9L21_14725.
* Hypoxanthine <=> Deoxyinosine. Deoxyinosine + Orthophosphate <=> Hypoxanthine + 2-Deoxy-D-ribose 1-phosphate (R02748, EC 2.4.2.1). Catalysed by purine-nucleoside phosphorylase: H9L21_12630.
* IMP <=> Hypoxanthine. IMP + Diphosphate <=> Hypoxanthine + 5-Phospho-alpha-D-ribose 1-diphosphate (R01132, EC 2.4.2.8). Catalysed by hypoxanthine phosphoribosyltransferase: hpt.
* IMP <=> GMP. IMP + Ammonia + NADP+ <=> GMP + NADPH + H+ (R01134, EC 1.7.1.7). Catalysed by GMP reductase: H9L21_00905.
* Dimethylallyl diphosphate <=> tRNA containing 6-isopentenyladenosine. Dimethylallyl diphosphate + tRNA adenine <=> Diphosphate + tRNA containing 6-isopentenyladenosine (R01122, EC 2.5.1.75). Catalysed by tRNA dimethylallyltransferase: miaA (H9L21_06235).
* 3-Methyl-2-oxobutanoic acid <=> L-Valine. L-Valine + Pyruvate <=> 3-Methyl-2-oxobutanoic acid + L-Alanine (R01215, EC 2.6.1.66). Catalysed by alanine-synthesizing transaminase: H9L21_06080.
* 3-Methyl-2-oxobutanoic acid <=> L-Valine. L-Valine + H2O + NAD+ <=> 3-Methyl-2-oxobutanoic acid + Ammonia + NADH + H+ (R01434, EC 1.4.1.23). Catalysed by valine dehydrogenase (NAD+): H9L21_13395.
* 3-Methyl-2-oxobutanoic acid <=> [Dihydrolipoyllysine-residue (2-methylpropanoyl)transferase] S-(2-methylpropanoyl)dihydrolipoyllysine. 3-Methyl-2-oxobutanoic acid + Enzyme N6-(lipoyl)lysine <=> [Dihydrolipoyllysine-residue (2-methylpropanoyl)transferase] S-(2-methylpropanoyl)dihydrolipoyllysine + CO2 (R01701, EC 1.2.4.4). Catalysed by 2-oxoisovalerate dehydrogenase E1 component subunit alpha: pdhA; 2-oxoisovalerate dehydrogenase E1 component subunit beta: H9L21_14240; 2-oxoisovalerate dehydrogenase E1 component: H9L21_10590.
* 2-Oxobutanoate <=> 2-(alpha-Hydroxypropyl)thiamine diphosphate. 2-Oxobutanoate + Thiamin diphosphate <=> 2-(alpha-Hydroxypropyl)thiamine diphosphate + CO2 (R10996, EC 1.2.4.4). Catalysed by 2-oxoisovalerate dehydrogenase E1 component subunit alpha: pdhA; 2-oxoisovalerate dehydrogenase E1 component subunit beta: H9L21_14240; 2-oxoisovalerate dehydrogenase E1 component: H9L21_10590.
* 2-(alpha-Hydroxypropyl)thiamine diphosphate <=> Enzyme N6-(S-propyldihydrolipoyl)lysine. 2-(alpha-Hydroxypropyl)thiamine diphosphate + Enzyme N6-(lipoyl)lysine <=> Enzyme N6-(S-propyldihydrolipoyl)lysine + Thiamin diphosphate (R10997, EC 1.2.4.4). Catalysed by 2-oxoisovalerate dehydrogenase E1 component subunit alpha: pdhA; 2-oxoisovalerate dehydrogenase E1 component subunit beta: H9L21_14240; 2-oxoisovalerate dehydrogenase E1 component: H9L21_10590.
* (S)-3-Methyl-2-oxopentanoic acid <=> [Dihydrolipoyllysine-residue (2-methylpropanoyl)transferase] S-(2-methylbutanoyl)dihydrolipoyllysine. (S)-3-Methyl-2-oxopentanoic acid + Enzyme N6-(lipoyl)lysine <=> [Dihydrolipoyllysine-residue (2-methylpropanoyl)transferase] S-(2-methylbutanoyl)dihydrolipoyllysine + CO2 (R04225, EC 1.2.4.4). Catalysed by 2-oxoisovalerate dehydrogenase E1 component subunit alpha: pdhA; 2-oxoisovalerate dehydrogenase E1 component subunit beta: H9L21_14240; 2-oxoisovalerate dehydrogenase E1 component: H9L21_10590.
* (S)-2-Methylbutanoyl-CoA <=> [Dihydrolipoyllysine-residue (2-methylpropanoyl)transferase] S-(2-methylbutanoyl)dihydrolipoyllysine. (S)-2-Methylbutanoyl-CoA + Enzyme N6-(dihydrolipoyl)lysine <=> CoA + [Dihydrolipoyllysine-residue (2-methylpropanoyl)transferase] S-(2-methylbutanoyl)dihydrolipoyllysine (R03174, EC 2.3.1.168). Catalysed by 2-oxoisovalerate dehydrogenase E2 component (dihydrolipoyl transacylase): H9L21_14235.
* D-Fructose <=> D-Fructose 6-phosphate. ATP + D-Fructose <=> ADP + D-Fructose 6-phosphate (R00760, EC 2.7.1.4). Catalysed by fructokinase: H9L21_04595.
* D-Fructose 1-phosphate <=> Glycerone phosphate. D-Fructose 1-phosphate <=> Glycerone phosphate + D-Glyceraldehyde (R02568, EC 4.1.2.13). Catalysed by fructose-bisphosphate aldolase, class II: fbaA.
* D-Fructose 1-phosphate <=> D-Fructose 1,6-bisphosphate. ATP + D-Fructose 1-phosphate <=> ADP + D-Fructose 1,6-bisphosphate (R13203, EC 2.7.1.56). Catalysed by 1-phosphofructokinase: H9L21_14600.
* D-Fructose <=> D-Fructose 1-phosphate. Protein N(pi)-phospho-L-histidine + D-Fructose <=> Protein histidine + D-Fructose 1-phosphate (R03232, EC 2.7.1.202). Catalysed by fructose PTS system EIIBC or EIIC component: H9L21_14595.
* beta-D-Glucose <=> beta-D-Glucose 6-phosphate. ATP + beta-D-Glucose <=> ADP + beta-D-Glucose 6-phosphate (R01600, EC 2.7.1.2). Catalysed by glucokinase: H9L21_05915.
* beta-D-Glucose <=> beta-D-Glucose 6-phosphate. Polyphosphate + beta-D-Glucose <=> Polyphosphate + beta-D-Glucose 6-phosphate (R02187, EC 2.7.1.63). Catalysed by polyphosphate glucokinase: H9L21_15205.
* CTP <=> CMP. CTP + H2O <=> CMP + Diphosphate (R00515, EC 3.6.1.-). Catalysed by nucleoside triphosphate pyrophosphatase: maf (H9L21_12545).
* CMP <=> Cytidine. CMP + H2O <=> Cytidine + Orthophosphate (R00511, EC 3.1.3.5). Catalysed by 5'-nucleotidase: H9L21_13800.
* Cytidine <=> Uridine. Cytidine + H2O <=> Uridine + Ammonia (R01878, EC 3.5.4.5). Catalysed by cytidine deaminase: H9L21_12690, H9L21_14540.
* Uracil <=> Pseudouridine 5'-phosphate. Uracil + D-Ribose 5-phosphate <=> Pseudouridine 5'-phosphate + H2O (R01055, EC 4.2.1.70). Catalysed by pseudouridylate synthase: H9L21_14135.
* CDP <=> CMP. ATP + CMP <=> ADP + CDP (R00512, EC 2.7.4.25). Catalysed by CMP/dCMP kinase: H9L21_09725.
* dCTP <=> dUTP. dCTP + H2O <=> dUTP + Ammonia (R02325, EC 3.5.4.13). Catalysed by dCTP deaminase: H9L21_14145.
* dUDP <=> dUMP. ATP + dUMP <=> ADP + dUDP (R02098, EC 2.7.4.9). Catalysed by dTMP kinase: tmk.
* Cadaverine <=> 5-Aminopentanal. Cadaverine + H2O + Oxygen <=> 5-Aminopentanal + Ammonia + Hydrogen peroxide (R06740, EC 1.4.3.21). Catalysed by primary-amine oxidase: H9L21_08945.
* L-Serine <=> L-Cysteine. L-Serine + Hydrogen sulfide <=> L-Cysteine + H2O (R00891, EC 4.2.1.22). Catalysed by cystathionine beta-synthase: H9L21_06450.
* L-Serine <=> 5,10-Methylenetetrahydromethanopterin. L-Serine + 5,6,7,8-Tetrahydromethanopterin <=> 5,10-Methylenetetrahydromethanopterin + Glycine + H2O (R09099, EC 2.1.2.1). Catalysed by glycine hydroxymethyltransferase: H9L21_00205.
* Uroporphyrinogen I <=> Coproporphyrinogen I. Uroporphyrinogen I <=> Coproporphyrinogen I + 4 CO2 (R04972, EC 4.1.1.37). Catalysed by uroporphyrinogen decarboxylase: hemE.
* Heme <=> Heme O. Heme + H2O + trans,trans-Farnesyl diphosphate <=> Heme O + Diphosphate (R07411, EC 2.5.1.141). Catalysed by heme o synthase: H9L21_08595.
* Heme O <=> Heme A. Heme O + H2O + 2 Acceptor <=> Heme A + 2 Reduced acceptor (R07412, EC 1.17.99.9). Catalysed by heme a synthase: H9L21_08580.
* Heme <=> Biliverdin. Heme + 6 Reduced ferredoxin + 3 Oxygen + 6 H+ <=> Biliverdin + Fe2+ + CO + 6 Oxidized ferredoxin + 3 H2O (R11579, EC 1.14.15.20). Catalysed by heme oxygenase (biliverdin-producing, ferredoxin): H9L21_12595.
* Hydroxyproline <=> L-1-Pyrroline-3-hydroxy-5-carboxylate. Hydroxyproline + NAD+ <=> L-1-Pyrroline-3-hydroxy-5-carboxylate + NADH + H+ (R03291, EC 1.5.1.2). Catalysed by pyrroline-5-carboxylate reductase: H9L21_01850.
* Hydroxyproline <=> L-1-Pyrroline-3-hydroxy-5-carboxylate. Hydroxyproline + NADP+ <=> L-1-Pyrroline-3-hydroxy-5-carboxylate + NADPH + H+ (R03293, EC 1.5.1.2). Catalysed by pyrroline-5-carboxylate reductase: H9L21_01850.
* alpha-D-Ribose 1-phosphate <=> D-Ribose 5-phosphate (R01057, EC 5.4.2.2). Catalysed by phosphoglucomutase: H9L21_01610.
* UMP <=> UTP. UTP + H2O <=> UMP + Diphosphate (R00662, EC 3.6.1.-). Catalysed by nucleoside triphosphate pyrophosphatase: maf.
* UMP <=> Uridine. UMP + H2O <=> Uridine + Orthophosphate (R00963, EC 3.1.3.5). Catalysed by 5'-nucleotidase: H9L21_13800.
* UMP <=> Uracil. UMP + Diphosphate <=> Uracil + 5-Phospho-alpha-D-ribose 1-diphosphate (R00966, EC 2.4.2.9). Catalysed by uracil phosphoribosyltransferase: upp (H9L21_00735); pyrimidine operon attenuation protein / uracil phosphoribosyltransferase: pyrR (H9L21_07030).
* Thiamin diphosphate <=> Thiamin monophosphate. Thiamin diphosphate + H2O <=> Thiamin monophosphate + Orthophosphate (R00615, EC 3.6.1.-). Catalysed by ribosome biogenesis GTPase / thiamine phosphate phosphatase: rsgA.
* Thiamin diphosphate <=> Thiamin triphosphate. Thiamin diphosphate + ADP <=> Thiamin triphosphate + AMP (R11319, EC 2.7.4.3). Catalysed by adenylate kinase: H9L21_02450.
* Inositol 1-phosphate <=> myo-Inositol. Inositol 1-phosphate + H2O <=> myo-Inositol + Orthophosphate (R01185, EC 3.1.3.25). Catalysed by myo-inositol-1(or 4)-monophosphatase: H9L21_08820.
* Triacylated phosphatidyl-myo-inositol monomannoside <=> Triacylated phosphatidyl-myo-inositol dimannoside. GDP-D-mannose + Triacylated phosphatidyl-myo-inositol monomannoside <=> GDP + Triacylated phosphatidyl-myo-inositol dimannoside (R12041, EC 2.4.1.346). Catalysed by phosphatidyl-myo-inositol dimannoside synthase: H9L21_09080.
* Phosphatidyl-myo-inositol monomannoside <=> Phosphatidyl-myo-inositol dimannoside. GDP-D-mannose + Phosphatidyl-myo-inositol monomannoside <=> GDP + Phosphatidyl-myo-inositol dimannoside (R12040, EC 2.4.1.346). Catalysed by phosphatidyl-myo-inositol dimannoside synthase: H9L21_09080.
* 2-Polyprenyl-6-methoxy-1,4-benzoquinone <=> 2-Polyprenyl-3-methyl-6-methoxy-1,4-benzoquinone. 2-Polyprenyl-6-methoxy-1,4-benzoquinone + S-Adenosyl-L-methionine <=> 2-Polyprenyl-3-methyl-6-methoxy-1,4-benzoquinone + S-Adenosyl-L-homocysteine (R08774). Catalysed by demethylmenaquinone methyltransferase / 2-methoxy-6-polyprenyl-1,4-benzoquinol methylase: H9L21_02070.
* Links Ubiquinol and Ubiquinone. 2 Ubiquinol + Oxygen + 4 H+ <=> 2 Ubiquinone + 2 H2O + 4 H+ (R11325, EC 7.1.1.7). Catalysed by cytochrome bd ubiquinol oxidase subunit I: H9L21_07495; cytochrome bd ubiquinol oxidase subunit II: H9L21_06310, cydB (H9L21_07500).
* L-Homocysteine <=> L-Methionine. S-Methyl-L-methionine + L-Homocysteine <=> 2 L-Methionine (R11063, EC 2.1.1.10). Catalysed by homocysteine S-methyltransferase: mmuM (H9L21_13820).
* meso-2,6-Diaminoheptanedioate <=> UDP-N-acetylmuramoyl-L-alanyl-gamma-D-glutamyl-meso-2,6-diaminopimelate. ATP + UDP-N-acetylmuramoyl-L-alanyl-D-glutamate + meso-2,6-Diaminoheptanedioate <=> ADP + Orthophosphate + UDP-N-acetylmuramoyl-L-alanyl-gamma-D-glutamyl-meso-2,6-diaminopimelate (R02788, EC 6.3.2.13). Catalysed by UDP-N-acetylmuramoyl-L-alanyl-D-glutamate--2,6-diaminopimelate ligase: H9L21_05990.
* UDP-N-acetylmuramoyl-L-alanyl-gamma-D-glutamyl-meso-2,6-diaminopimelate <=> UDP-N-acetylmuramoyl-L-alanyl-D-glutamyl-6-carboxy-L-lysyl-D-alanyl-D-alanine. ATP + UDP-N-acetylmuramoyl-L-alanyl-gamma-D-glutamyl-meso-2,6-diaminopimelate + D-Alanyl-D-alanine <=> ADP + Orthophosphate + UDP-N-acetylmuramoyl-L-alanyl-D-glutamyl-6-carboxy-L-lysyl-D-alanyl-D-alanine (R04617, EC 6.3.2.10). Catalysed by UDP-N-acetylmuramoyl-tripeptide--D-alanyl-D-alanine ligase: H9L21_05995.
* UDP-N-acetylmuramoyl-L-alanyl-D-glutamyl-6-carboxy-L-lysyl-D-alanyl-D-alanine <=> Undecaprenyl-diphospho-N-acetylmuramoyl-L-alanyl-D-glutamyl-meso-2,6-diaminopimeloyl-D-alanyl-D-alanine. UDP-N-acetylmuramoyl-L-alanyl-D-glutamyl-6-carboxy-L-lysyl-D-alanyl-D-alanine + di-trans,poly-cis-Undecaprenyl phosphate <=> UMP + Undecaprenyl-diphospho-N-acetylmuramoyl-L-alanyl-D-glutamyl-meso-2,6-diaminopimeloyl-D-alanyl-D-alanine (R05630, EC 2.7.8.13). Catalysed by phospho-N-acetylmuramoyl-pentapeptide-transferase: H9L21_06000.
* Undecaprenyl-diphospho-N-acetylmuramoyl-L-alanyl-D-glutamyl-meso-2,6-diaminopimeloyl-D-alanyl-D-alanine <=> Undecaprenyl-diphospho-N-acetylmuramoyl-(N-acetylglucosamine)-L-alanyl-D-glutamyl-meso-2,6-diaminopimeloyl-D-alanyl-D-alanine. Undecaprenyl-diphospho-N-acetylmuramoyl-L-alanyl-D-glutamyl-meso-2,6-diaminopimeloyl-D-alanyl-D-alanine + UDP-N-acetyl-alpha-D-glucosamine <=> Undecaprenyl-diphospho-N-acetylmuramoyl-(N-acetylglucosamine)-L-alanyl-D-glutamyl-meso-2,6-diaminopimeloyl-D-alanyl-D-alanine + UDP (R05032, EC 2.4.1.227). Catalysed by UDP-N-acetylglucosamine--N-acetylmuramyl-(pentapeptide) pyrophosphoryl-undecaprenol N-acetylglucosamine transferase: murG (H9L21_06015).
* Sucrose <=> D-Glucose + D-Fructose. Sucrose + H2O <=> D-Fructose + D-Glucose (R00801, EC 3.2.1.20). Catalysed by alpha-glucosidase: H9L21_03725.
* alpha,alpha-Trehalose <=> D-Glucose. alpha,alpha-Trehalose + Orthophosphate <=> D-Glucose + beta-D-Glucose 1-phosphate (R02727, EC 2.4.1.64). Catalysed by alpha,alpha-trehalose phosphorylase: H9L21_00425.
* UDP-glucose <=> alpha,alpha'-Trehalose 6-phosphate. UDP-glucose + alpha-D-Glucose 6-phosphate <=> UDP + alpha,alpha'-Trehalose 6-phosphate (R02737, EC 2.4.1.15). Catalysed by trehalose 6-phosphate synthase: H9L21_13210.
* alpha,alpha'-Trehalose 6-phosphate <=> alpha,alpha-Trehalose. alpha,alpha'-Trehalose 6-phosphate + H2O <=> alpha,alpha-Trehalose + Orthophosphate (R02778, EC 3.1.3.12). Catalysed by trehalose 6-phosphate phosphatase: otsB (H9L21_13195).
* Cellobiose <=> D-Glucose. Cellobiose + H2O <=> 2 D-Glucose (R00306, EC 3.2.1.21). Catalysed by beta-glucosidase: H9L21_09370, H9L21_11920.
* Cellodextrin <=> Cellobiose. Cellodextrin + (n-2) H2O <=> (n-2) D-Glucose + Cellobiose (R02887, EC 3.2.1.21). Catalysed by beta-glucosidase: H9L21_09370, H9L21_11920.
* beta-D-Glucoside <=> D-Glucose. beta-D-Glucoside + H2O <=> D-Glucose + ROH (R03527, EC 3.2.1.21). Catalysed by beta-glucosidase: H9L21_09370, H9L21_11920.
* D-Glucuronolactone <=> D-Glucarate. D-Glucuronolactone + NAD+ + 2 H2O <=> D-Glucarate + NADH + H+ (R02957, EC 1.2.1.3). Catalysed by aldehyde dehydrogenase (NAD+): H9L21_12655.
* O-Succinyl-L-homoserine <=> 2-Oxobutanoate. O-Succinyl-L-homoserine + H2O <=> 2-Oxobutanoate + Succinate + Ammonia (R00999, EC 2.5.1.48). Catalysed by cystathionine gamma-synthase: H9L21_05235, H9L21_06445.
* O-Succinyl-L-homoserine <=> L-Homocysteine. O-Succinyl-L-homoserine + Hydrogen sulfide <=> L-Homocysteine + Succinate (R01288, EC 2.5.1.48). Catalysed by cystathionine gamma-synthase: H9L21_05235, H9L21_06445.
* Indole-3-acetaldehyde <=> Indole-3-acetate. Indole-3-acetaldehyde + NAD+ + H2O <=> Indole-3-acetate + NADH + H+ (R02678, EC 1.2.1.3). Catalysed by aldehyde dehydrogenase (NAD+): H9L21_12655.
* (Indol-3-yl)acetamide <=> Indole-3-acetate. (Indol-3-yl)acetamide + H2O <=> Indole-3-acetate + Ammonia (R03096, EC 3.5.1.4). Catalysed by amidase: H9L21_04715, H9L21_05260, H9L21_13990.
* 3-Hydroxyanthranilate <=> Cinnavalininate. 2 3-Hydroxyanthranilate + 4 Oxygen <=> Cinnavalininate + 2 Superoxide + 2 Hydrogen peroxide + 2 H+ (R02670, EC 1.11.1.21, 1.11.1.6). Catalysed by catalase: H9L21_11050; catalase-peroxidase: katG.
* Nicotinate D-ribonucleotide <=> Nicotinate. Nicotinate D-ribonucleotide + Diphosphate + ADP + Orthophosphate <=> Nicotinate + 5-Phospho-alpha-D-ribose 1-diphosphate + ATP + H2O + H+ (R01724, EC 6.3.4.21). Catalysed by nicotinate phosphoribosyltransferase: H9L21_11975.
* Nicotinate <=> Nicotinamide. Nicotinamide + H2O <=> Nicotinate + Ammonia (R01268, EC 3.5.1.19). Catalysed by nicotinamidase/pyrazinamidase: H9L21_11980.
* Nicotinate D-ribonucleotide <=> Deamino-NAD+. Deamino-NAD+ + H2O <=> AMP + Nicotinate D-ribonucleotide (R03004, EC 3.6.1.22). Catalysed by NAD+ diphosphatase: nudC (H9L21_11545).
* Nicotinate D-ribonucleotide <=> Nicotinate D-ribonucleoside. Nicotinate D-ribonucleotide + H2O <=> Nicotinate D-ribonucleoside + Orthophosphate (R03346, EC 3.1.3.5). Catalysed by 5'-nucleotidase: H9L21_13800.
* Nicotinate D-ribonucleoside <=> Nicotinate. Nicotinate D-ribonucleoside + Orthophosphate <=> Nicotinate + alpha-D-Ribose 1-phosphate + H+ (R02295, EC 2.4.2.1). Catalysed by purine-nucleoside phosphorylase: H9L21_12630.
* NAD+ <=> NADP+. ATP + NAD+ <=> ADP + NADP+ (R00104, EC 2.7.1.23). Catalysed by NAD+ kinase: H9L21_09790.
* NAD+ <=> Nicotinamide. NAD+ + Histone N6-acetyl-L-lysine + H2O <=> Nicotinamide + Histone-L-lysine + O-Acetyl-ADP-ribose + H+ (R10633, EC 2.3.1.286). Catalysed by NAD-dependent protein deacetylase/lipoamidase: H9L21_14975.
* NAD+ <=> Nicotinamide. NAD+ + Protein N6-acetyl-L-lysine + H2O <=> Nicotinamide + Protein lysine + O-Acetyl-ADP-ribose + H+ (R10634, EC 2.3.1.286). Catalysed by NAD-dependent protein deacetylase/lipoamidase: H9L21_14975.
* NAD+ <=> NADP+. NADPH + NAD+ + H+ <=> NADP+ + NADH + H+ (R13176, EC 7.1.1.1). Catalysed by proton-translocating NAD(P)+ transhydrogenase subunit alpha: H9L21_00750; proton-translocating NAD(P)+ transhydrogenase subunit beta: pntB (H9L21_00745).
* dGDP <=> dGTP. dGTP + Pyruvate <=> dGDP + Phosphoenolpyruvate (R01858, EC 2.7.1.40). Catalysed by pyruvate kinase: pyk.
* dGDP <=> dGMP. ATP + dGMP <=> ADP + dGDP (R02090, EC 2.7.4.8). Catalysed by guanylate kinase: gmk.
* dCDP <=> dCMP. ATP + dCMP <=> ADP + dCDP (R01665, EC 2.7.4.25). Catalysed by CMP/dCMP kinase: H9L21_09725.

The pathway described above: Metabolic pathways - Aeromicrobium senzhongii
KEGG pathway asez01100
